starch degradation II in an organism or community that the file does not name
Subsystem of GCA_003086385-draft (mjrimon/Sulfolobus-panGEM), a genome-scale metabolic model of an organism or community that the file does not name. It holds 8 reactions and 2 genes.

reaction | equation | compartment | EC | gene rule | PMID
Amylomaltase (maltotriose) | Maltose + Amylotriose <=> D-Glucose + Maltotetraose | cytosol | 3.2.1.33, 2.4.1.25, 2.4.1.3 | PVU68265.1 | -
Amylomaltase (maltotetraose) | Maltose + Maltotetraose <=> D-Glucose + Maltopentaose | cytosol | 3.2.1.33, 2.4.1.25, 2.4.1.3 | PVU68265.1 | -
Amylomaltase (maltopentaose) | Maltose + Maltopentaose <=> D-Glucose + Maltohexaose | cytosol | 3.2.1.33, 2.4.1.25, 2.4.1.3 | PVU68265.1 | -
Amylomaltase (maltohexaose) | Maltose + Maltohexaose <=> D-Glucose + Maltoheptaose | cytosol | 3.2.1.33, 2.4.1.25, 2.4.1.3 | PVU68265.1 | -
alpha or beta glcosidase (acting on maltotridecaose) | Maltotridecaose-e0 + 6 H2O => D-Glucose + 6 Maltose | extracellular space | 3.2.1.1 | PVU68267.1 | -
alpha or beta glcosidase (acting on maltooctaose) | 3 H2O + Maltooctaose-e0 => 4 Maltose | extracellular space | 3.2.1.1 | PVU68267.1 | -
alpha or beta glcosidase (acting on maltohexose) | 2 H2O + Maltohexaose-e0 => 3 Maltose | extracellular space | 3.2.1.1 | PVU68267.1 | -
alpha or beta glcosidase (acting on maltoundecaose) | 5 H2O + Maltoundecaose-e0 => D-Glucose + 5 Maltose | extracellular space | 3.2.1.1 | PVU68267.1 | -

Genes: PVU68265.1, PVU68267.1